L_lactis_3A (DriesClose/Validation-PaRMMoSaHN): glycogen biosynthesis I (from ADP-D-Glucose)
Organism: an organism or community that the file does not name
10 reactions and 4 genes.

1. ATP:alpha-D-glucose-1-phosphate adenylyltransferase, EC 2.7.7.27
   ATP + Glucose-1-phosphate <=> PPi + ADPglucose  (cytosol)
   Genes: EABAIN_03825
   KEGG R00948; MetaNetX MNXR100243

2. glycogen synthase (ADPGlc), EC 2.4.1.21
   ADPglucose + glycogen(n-1) => ADP + Glycogen  (cytosol)
   Genes: EABAIN_03835

3. 1,4-alpha-glucan branching enzyme, EC 2.4.1.18
   Amylose <=> Glycogen  (cytosol)
   Genes: EABAIN_00615

4. alpha-D-Glucose 1-phosphate 1,6-phosphomutase, EC 5.4.2.2, 2.7.5.1
   Glucose-1-phosphate <=> D-glucose-6-phosphate  (cytosol)
   KEGG R08639; MetaNetX MNXR102548

5. D-Ribose 1,5-phosphomutase, EC 5.4.2.7, 2.7.5.6
   Ribose 1-phosphate <=> ribose-5-phosphate  (cytosol)
   Genes: EABAIN_05320
   MetaNetX MNXR106810

6. alpha-D-Hexose 1-phosphate 1,6-phosphomutase, EC 5.4.2.2, 2.7.5.1
   alpha-D-Hexose 1-phosphate <=> alpha-D-Hexose 6-phosphate  (cytosol)
   KEGG R03319; MetaNetX MNXR108091

7. 1,4-alpha-glucan branching enzyme (glycogen -> bglycogen), EC 2.4.1.18
   branching glycogen => Glycogen  (cytosol)
   Genes: EABAIN_00615

8. alpha-D-glucose 1,6-phosphomutase, EC 5.4.2.2, 2.7.5.1
   Glucose-1-phosphate <=> beta-D-Glucose 6-phosphate  (cytosol)

9. D-Ribose 1,5-phosphomutase, EC 5.4.2.7, 2.7.5.6
   Ribose 1-phosphate <=> alpha-D-Ribose 5-phosphate  (cytosol)
   Genes: EABAIN_05320

10. rxn90051_c0, EC 2.4.1.21
   H2O + 4 ATP + 4 Glucose-1-phosphate => 4 PPi + 4 ADP + glycogen(n-1)  (cytosol)
   Genes: EABAIN_03835

Genes: EABAIN_03825, EABAIN_05320, EABAIN_00615, EABAIN_03835